Path2Models BMID000000142112: Peptidoglycan biosynthesis
Organism: Geitlerinema sp. PCC 7407
14 reactions and 10 genes.
The model assigns no subsystems; reactions are grouped by the KEGG pathway of their KEGG reaction, so a group may be only a fragment of its pathway. Arrows are two-way because the pipeline did not curate directions.

1. UDP-N-acetylmuramoyl-L-alanyl-D-glutamyl-meso-2,6-diaminoheptanedioate:D-alanyl-D-alanine ligase(ADP-forming) (MNXR5251_i), EC 6.3.2.10, 6.3.2.15
   H(+) + UDP-N-acetylmuramoyl-L-alanyl-D-glutamyl-6-carboxy-L-lysyl-D-alanyl-D-alanine + ADP + phosphate ⇌ UDP-N-acetylmuramoyl-L-alanyl-D-gamma-glutamyl-meso-2,6-diaminoheptanedioate(4-) + ATP + D-alanyl-D-alanine  (intracellular)
   Genes: GEI7407_3247
   KEGG R04617

2. D-alanine:D-alanine ligase (ADP-forming) (MNXR614_i), EC 6.3.2.4
   H(+) + D-alanyl-D-alanine + ADP + phosphate ⇌ 2 D-alanine zwitterion + ATP  (intracellular)
   Genes: GEI7407_3410
   KEGG R01150

3. UDP-N-acetylmuramoyl-L-alanyl-D-glutamyl-L-lysine:alanyl-D-alanine ligase (ADP-forming) (MNXR56012_i), EC 6.3.2.10
   H(+) + ADP + UDP-N-acetyl-alpha-D-muramoyl-L-alanyl-gamma-D-glutamyl-L-lysyl-D-alanyl-D-alanine + phosphate ⇌ ATP + D-alanyl-D-alanine + UDP-N-acetylmuramoyl-L-alanyl-D-gamma-glutamyl-L-lysine(3-)  (intracellular)
   Genes: GEI7407_3247
   KEGG R04573

4. UDP-N-acetylmuramoyl-L-alanyl-D-glutamate:(L)-meso-2,6-diaminoheptanedioate gamma-ligase (ADP-forming) (MNXR5186_i), EC 6.3.2.13
   H(+) + UDP-N-acetylmuramoyl-L-alanyl-D-gamma-glutamyl-meso-2,6-diaminoheptanedioate(4-) + ADP + phosphate ⇌ ATP + meso-2,6-diaminopimelic acid dizwitterion + UDP-N-acetylmuramoyl-L-alanyl-D-glutamate(4-)  (intracellular)
   Genes: GEI7407_3309
   KEGG R02788

5. UDP-N-acetylmuramoyl-L-alanine:D-glutamate ligase(ADP-forming) (MNXR5205_i), EC 6.3.2.9
   H(+) + ADP + phosphate + UDP-N-acetylmuramoyl-L-alanyl-D-glutamate(4-) ⇌ UDP-N-acetylmuramoyl-L-alaninate(3-) + ATP + D-glutamate  (intracellular)
   Genes: GEI7407_0612
   KEGG R02783

6. UDP-N-acetylmuramate:L-alanine ligase (ADP-forming) (MNXR55986_i), EC 6.3.2.8
   H(+) + UDP-N-acetylmuramoyl-L-alaninate(3-) + ADP + phosphate ⇌ ATP + L-alanine zwitterion + UDP-N-acetyl-alpha-D-muramate  (intracellular)
   Genes: GEI7407_2654
   KEGG R03193

7. UDP-N-acetylmuramate:NADP+ oxidoreductase (MNXR56251_i), EC 1.1.1.158
   H(+) + NADH(2-) + UDP-N-acetyl-3-O-(1-carboxylatovinyl)-alpha-D-glucosamine ⇌ UDP-N-acetyl-alpha-D-muramate + NAD(+)  (intracellular)
   Genes: GEI7407_2655
   KEGG R03191

8. UDP-N-acetylmuramate:NADP+ oxidoreductase (MNXR55988_i), EC 1.1.1.158
   H(+) + UDP-N-acetyl-3-O-(1-carboxylatovinyl)-alpha-D-glucosamine + NADPH ⇌ NADP(+) + UDP-N-acetyl-alpha-D-muramate  (intracellular)
   Genes: GEI7407_2655
   KEGG R03192

9. undecaprenyl-diphosphate phosphohydrolase (MNXR56541_i), EC 3.6.1.27
   H2O + Undecaprenyl diphosphate ⇌ H(+) + ditrans,octacis-undecaprenyl phosphate + phosphate  (intracellular)
   Genes: GEI7407_2998
   KEGG R05627

10. UDPMurAc(oyl-L-Ala-D-gamma-Glu-L-Lys-D-Ala-D-Ala):undecaprenyl-phosphate phospho-N-acetylmuramoyl-pentapeptide-transferase (MNXR59903_i), EC 2.7.8.13
   undecaprenyldiphosphonato-N-acetylmuramoyl-L-alanyl-D-gamma-glutamyl-L-lysyl-D-alanyl-D-alanine + UMP(2-) ⇌ UDP-N-acetyl-alpha-D-muramoyl-L-alanyl-gamma-D-glutamyl-L-lysyl-D-alanyl-D-alanine + ditrans,octacis-undecaprenyl phosphate  (intracellular)
   Genes: GEI7407_0994
   KEGG R05629

11. UDP-N-acetylmuramoyl-L-alanyl-gamma-D-glutamyl-meso-2,6-diaminopimeloyl-D-alanyl-D-alanine:undecaprenyl-phosphate phospho-N-acetylmuramoyl-pentapeptide-transferase (MNXR36199_i), EC 2.7.8.13
   UDP-N-acetylmuramoyl-L-alanyl-D-glutamyl-6-carboxy-L-lysyl-D-alanyl-D-alanine + ditrans,octacis-undecaprenyl phosphate ⇌ N-acetylmuramoyl-L-alanyl-D-glutamyl-meso-2,6-diaminopimelyl-D-alanyl-D-alanine-diphosphoundecaprenol + UMP(2-)  (intracellular)
   Genes: GEI7407_0994
   KEGG R05630

12. UDP-N-acetyl-D-glucosamine:undecaprenyl-diphospho-N-acetylmuramoyl-L-alanyl-gamma-D-glutamyl-meso-2,6-diaminopimeloyl-D-alanyl-D-alanine 4-beta-N-acetylglucosaminlytransferase (MNXR55985_i), EC 2.4.1.227
   H(+) + N-acetylmuramoyl-L-alanyl-D-glutamyl-meso-2,6-diaminopimelyl-D-alanyl-D-alanine-diphosphoundecaprenyl-N-acetylglucosamine + UDP ⇌ N-acetylmuramoyl-L-alanyl-D-glutamyl-meso-2,6-diaminopimelyl-D-alanyl-D-alanine-diphosphoundecaprenol + UDP-N-acetyl-alpha-D-glucosamine(2-)  (intracellular)
   Genes: GEI7407_2593
   KEGG R05032, R06174

13. Phosphoenolpyruvate:UDP-N-acetyl-D-glucosamine 1-carboxyvinyl-transferase (MNXR55980_i), EC 2.5.1.7
   UDP-N-acetyl-alpha-D-glucosamine(2-) + phosphoenolpyruvate ⇌ UDP-N-acetyl-3-O-(1-carboxylatovinyl)-alpha-D-glucosamine + phosphate  (intracellular)
   Genes: GEI7407_1192
   KEGG R00660

14. UDP-N-acetyl-D-glucosamine:N-acetyl-alpha-D-muramyl(oyl-L-Ala-gamma-D-Glu-L-Lys-D-Ala-D-Ala)-diphosphoundecaprenol 4-beta-N-acetylglucosaminlytransferase (MNXR55984_i), EC 2.4.1.227
   H(+) + undecaprenyldiphosphonato-N-acetyl-(N-acetylglucosaminyl)muramoyl-L-alanyl-gamma-D-glutamyl-L-lysyl-D-alanyl-D-alanine + UDP ⇌ undecaprenyldiphosphonato-N-acetylmuramoyl-L-alanyl-D-gamma-glutamyl-L-lysyl-D-alanyl-D-alanine + UDP-N-acetyl-alpha-D-glucosamine(2-)  (intracellular)
   Genes: GEI7407_2593
   KEGG R05662, R06173

Genes: GEI7407_3247, GEI7407_3309, GEI7407_2654, GEI7407_0612, GEI7407_3410, GEI7407_1192, GEI7407_2655, GEI7407_2998, GEI7407_2593, GEI7407_0994